P3_A11 (Mvgnu/glyclact): Alanine and Aspartate Metabolism
Organism: an organism or community that the file does not name
8 reactions and 16 genes.
The model file names no subsystems; reactions are grouped by the subsystem or pathway that their identifiers have in BiGG, VMH, KEGG or MetaCyc, so a group may be only a fragment of its pathway.

reaction | equation | compartment | EC | gene rule | PMID
Alanine racemase | L-Alanine <=> D-Alanine | cytosol | 5.1.1.1 | BMIGEFGA_00116 or BMIGEFGA_00841 or BMIGEFGA_02762 or BMIGEFGA_03637 | -
D-Amino acid dehydrogenase | D-Alanine + Flavin adenine dinucleotide oxidized + H2O => Flavin adenine dinucleotide reduced + Ammonium + Pyruvate | cytosol | 1.4.99.1 | BMIGEFGA_00117 | -
L-alanine transaminase | 2-Oxoglutarate + L-Alanine <=> L-Glutamate + Pyruvate | cytosol | 2.6.1.2 | BMIGEFGA_00560 or BMIGEFGA_00617 or BMIGEFGA_02007 | -
Aspartate transaminase | 2-Oxoglutarate + L-Aspartate <=> L-Glutamate + Oxaloacetate | cytosol | 2.6.1.1 | BMIGEFGA_01419 or BMIGEFGA_02685 or BMIGEFGA_03638 | -
L-asparaginase | L-Asparagine + H2O => L-Aspartate + Ammonium | cytosol | 3.5.1.1, 3.5.1.38, 3.5.5.4 | BMIGEFGA_01322 or BMIGEFGA_01629 | -
Asparagine synthase (glutamine-hydrolysing) | L-Aspartate + ATP + L-Glutamine + H2O => AMP + L-Asparagine + L-Glutamate + H+ + Diphosphate | cytosol | 6.3.5.4 | BMIGEFGA_04065 | -
Asparagine synthetase | L-Aspartate + ATP + Ammonium => AMP + L-Asparagine + H+ + Diphosphate | cytosol | 6.3.1.1, 6.3.5.4 | BMIGEFGA_03040 or BMIGEFGA_04065 | -
L-aspartase | L-Aspartate => Fumarate + Ammonium | cytosol | 4.3.1.1 | BMIGEFGA_04153 | -